A KEGG organism pathway
Organism: Bdellovibrio sp. ZAP7 (Prokaryotes > Bacteria > Bdellovibrionota > Bdellovibrio)
Projected from a reference pathway through KEGG orthologs, so not all of it need apply to this organism.

## Genes
DOM22_09405: undecaprenyl/decaprenyl-phosphate alpha-N-acetylglucosaminyl 1-phosphate transferase [K02851; EC 2.7.8.33, 2.7.8.35]
pgaC (DOM22_10820): poly-beta-1,6 N-acetyl-D-glucosamine synthase [K11936; EC 2.4.1.-]
cysE (DOM22_03535): serine O-acetyltransferase [K00640; EC 2.3.1.30]

This pathway is Exopolysaccharide biosynthesis - Bdellovibrio sp. ZAP7.
KEGG pathway bdz00543
Class: Metabolism > Glycan biosynthesis and metabolism

Extracellular polysaccharides or exopolysaccharides (EPS) are diverse macromolecules synthesized by microorganisms and secreted into the surrounding environment. Major parts of biofilms for bacterial communities are formed by exopolysaccharides, such as colonic acid, alginate, Psl polysaccharide, poly-N-acetyl-glucosamine and vibrio polysaccharide. Other examples of EPSs include amylovoran and stewartan in plant-pathogenic bacteria, as well as industrially used xanthan.
